One subsystem of AGORA2 Sarcina nov ERR2221290, a genome-scale metabolic model of Sarcina nov ERR2221290, version 2.01: 5 reactions and 9 genes.

- (S)-propane-1,2-diol => H2O + Propanal in the cytosol. S Propane 1 2 diol dehydratase (EC 4.2.1.28), encoded by ERR2221290.contigs.RAST.CDS.312 or ERR2221290.contigs.RAST.CDS.310 or ERR2221290.contigs.RAST.CDS.311. MetaNetX MNXR7633.
- Acetoacetate + ATP + CoA => Acetoacetyl-CoA + AMP + Diphosphate in the cytosol. Acetoacetyl Coenzyme A:Acetate Coa-Transferase (EC 6.2.1.16), encoded by unknown gene and (ERR2221290.contigs.RAST.CDS.448 or ERR2221290.contigs.RAST.CDS.452). Rhea 16120; KEGG R01357; MetaNetX MNXR95136.
- 2-Oxobutanoate + CoA => Formate + Propanoyl-CoA in the cytosol. 2-Oxobutanoate formate lyase (EC 2.3.1.54), encoded by ERR2221290.contigs.RAST.CDS.2372. MetaNetX MNXR3938.
- phosphate + Propanoyl-CoA => CoA + Propanoyl phosphate in the cytosol. Phosphate acetyltransferase (EC 2.3.1.8), encoded by ERR2221290.contigs.RAST.CDS.1368. MetaNetX MNXR4501.
- ADP + Propanoyl phosphate <=> ATP + Propionate in the cytosol. Propionate kinase (EC 2.7.2.1), encoded by ERR2221290.contigs.RAST.CDS.1367 or ERR2221290.contigs.RAST.CDS.1862. MetaNetX MNXR4375.

Genes: ERR2221290.contigs.RAST.CDS.312, ERR2221290.contigs.RAST.CDS.310, ERR2221290.contigs.RAST.CDS.311, ERR2221290.contigs.RAST.CDS.448, ERR2221290.contigs.RAST.CDS.452, ERR2221290.contigs.RAST.CDS.2372, ERR2221290.contigs.RAST.CDS.1367, ERR2221290.contigs.RAST.CDS.1862, ERR2221290.contigs.RAST.CDS.1368

Subsystem: Propanoate metabolism